v4.1.2 (Halion1/dFBA-Y.lipo): Glycolysis
Organism: Yarrowia lipolytica
68 reactions and 49 genes.

1. 3-methyl-2-oxobutanoate decarboxylase, EC 4.1.1.-, 4.1.1.1, 4.1.1.43, 4.1.1.74
   3-methyl-2-oxobutanoate + H+ => carbon dioxide + isobutyraldehyde  (cytoplasm)
   Genes: YALI0D06930g or YALI0D10131g
   Evidence: PMID 12902239

2. aldehyde dehydrogenase (isobutyl alcohol, NAD), EC 1.1.1.-, 1.1.1.1, 1.1.1.284
   H+ + isobutyraldehyde + NADH => isobutanol + NAD  (cytoplasm)
   Genes: YALI0A15147g or YALI0A16379g or YALI0D25630g or YALI0E07766g or YALI0E17787g or YALI0F09603g
   Evidence: PMID 12702265
   Note: Reaction included due to orthology with S. cerevisiae gene, added by getModelFromHomology

3. 3-methyl-2-oxopentanoate decarboxylase, EC 4.1.1.-, 4.1.1.1, 4.1.1.43, 4.1.1.74
   (S)-3-methyl-2-oxopentanoate + H+ => 2-methylbutanal + carbon dioxide  (cytoplasm)
   Genes: YALI0D06930g or YALI0D10131g
   Evidence: PMID 12902239

4. aldehyde dehydrogenase (2-methylbutanol, NAD), EC 1.1.1.-, 1.1.1.1, 1.1.1.284
   2-methylbutanal + H+ + NADH => 2-methylbutanol + NAD  (cytoplasm)
   Genes: YALI0A15147g or YALI0A16379g or YALI0D25630g or YALI0E07766g or YALI0E17787g or YALI0F09603g
   Evidence: PMID 12702265
   Note: Reaction included due to orthology with S. cerevisiae gene, added by getModelFromHomology

5. aldehyde dehydrogenase (2-methylbutanol, NADP), EC 1.1.1.-, 1.1.1.2
   2-methylbutanal + H+ + NADPH => 2-methylbutanol + NADP(+)  (cytoplasm)
   Genes: YALI0A15906g or YALI0B07117g or YALI0B21780g or YALI0C09119g or YALI0C13508g or YALI0D04092g or YALI0E18348g or YALI0F06974g or YALI0F18590g
   Evidence: PMID 12210903, 12423374
   Note: Reaction included due to bidirectional BLAST with S. cerevisiae gene, added by getModelFromHomology

6. aldehyde dehydrogenase (acetaldehyde, NADP), EC 1.2.1.4
   acetaldehyde + H2O + NADP(+) => acetate + 2 H+ + NADPH  (cytoplasm)
   Genes: YALI0C03025g or YALI0D07942g or YALI0E00264g or YALI0F04444g
   Evidence: PMID 15256563
   Note: Reaction included due to orthology with S. cerevisiae gene, added by getModelFromHomology

7. acetyl-CoA synthetase, EC 6.2.1.1
   acetate + ATP + coenzyme A => acetyl-CoA + AMP + diphosphate  (cytoplasm)
   Genes: YALI0F05962g
   Evidence: PMID 8910545
   Note: Reaction included due to bidirectional BLAST with S. cerevisiae gene, added by getModelFromHomology

8. aldehyde dehydrogenase (indole-3-acetaldehyde, NADP), EC 1.2.1.4
   H2O + indol-3-ylacetaldehyde + NADP(+) => 2 H+ + indole-3-acetate + NADPH  (cytoplasm)
   Genes: YALI0C03025g or YALI0D07942g or YALI0E00264g or YALI0F04444g
   Note: Reaction included due to orthology with S. cerevisiae gene, added by getModelFromHomology

9. 4-methyl-2-oxopentanoate decarboxylase, EC 4.1.1.-
   4-methyl-2-oxopentanoate + H+ => 3-methylbutanal + carbon dioxide  (cytoplasm)
   Genes: YALI0D10131g
   Evidence: PMID 12902239
   Note: Reaction included due to bidirectional BLAST with S. cerevisiae gene, added by getModelFromHomology

10. aldehyde dehydrogenase (isoamyl alcohol, NAD), EC 1.1.1.-, 1.1.1.1, 1.1.1.284
   3-methylbutanal + H+ + NADH => isoamylol + NAD  (cytoplasm)
   Genes: YALI0A15147g or YALI0A16379g or YALI0D25630g or YALI0E07766g or YALI0E17787g or YALI0F09603g
   Evidence: PMID 12702265
   Note: Reaction included due to orthology with S. cerevisiae gene, added by getModelFromHomology

11. acetyl-CoA synthetase nuclear, EC 6.2.1.1
   ATP + coenzyme A + acetate => acetyl-CoA + AMP + diphosphate  (nucleus)
   Genes: YALI0F05962g
   Evidence: PMID 16857587
   Note: Reaction included due to bidirectional BLAST with S. cerevisiae gene, added by getModelFromHomology

12. mitochondrial alcohol dehydrogenase, EC 1.1.1.1
   acetaldehyde + H+ + NADH => ethanol + NAD  (mitochondrion)
   Genes: YALI0A15147g or YALI0A16379g or YALI0D25630g or YALI0E07766g or YALI0E17787g
   Evidence: PMID 12499363
   Note: Reaction included due to orthology with S. cerevisiae gene, added by getModelFromHomology

13. aldehyde dehydrogenase (2-methylbutanol, NAD), EC 1.1.1.1
   2-methylbutanal + H+ + NADH => 2-methylbutanol + NAD  (mitochondrion)
   Genes: YALI0A15147g or YALI0A16379g or YALI0D25630g or YALI0E07766g or YALI0E17787g
   Evidence: PMID 12499363
   Note: Reaction included due to orthology with S. cerevisiae gene, added by getModelFromHomology

14. aldehyde dehydrogenase (2-phenylethanol, NAD), EC 1.1.1.-, 1.1.1.1, 1.1.1.284
   H+ + NADH + phenylacetaldehyde => 2-phenylethanol + NAD  (cytoplasm)
   Genes: YALI0A15147g or YALI0A16379g or YALI0D25630g or YALI0E07766g or YALI0E17787g or YALI0F09603g
   Evidence: PMID 12702265
   Note: Reaction included due to orthology with S. cerevisiae gene, added by getModelFromHomology

15. aldehyde dehydrogenase (2-phenylethanol, NAD), EC 1.1.1.1
   H+ + NADH + phenylacetaldehyde => 2-phenylethanol + NAD  (mitochondrion)
   Genes: YALI0A15147g or YALI0A16379g or YALI0D25630g or YALI0E07766g or YALI0E17787g
   Evidence: PMID 12499363
   Note: Reaction included due to orthology with S. cerevisiae gene, added by getModelFromHomology

16. aldehyde dehydrogenase (3-aminopropanal, NAD), EC 1.2.1.3
   H2O + NAD + 3-aminopropanal => beta-alanine + 2 H+ + NADH  (cytoplasm)
   Genes: YALI0C03025g or YALI0D07942g or YALI0E00264g or YALI0F04444g
   Evidence: PMID 12586697
   Note: Reaction included due to bidirectional BLAST with S. cerevisiae gene, added by getModelFromHomology

17. aldehyde dehydrogenase (acetylaldehyde, NAD), EC 1.2.1.5
   acetaldehyde + H2O + NAD => acetate + 2 H+ + NADH  (mitochondrion)
   Genes: YALI0C03025g or YALI0D07942g or YALI0E00264g or YALI0F04444g
   Evidence: PMID 15256563
   Note: Reaction included due to orthology with S. cerevisiae gene, added by getModelFromHomology

18. acetyl-CoA synthetase, EC 6.2.1.1
   acetate + ATP + coenzyme A => acetyl-CoA + AMP + diphosphate  (mitochondrion)
   Genes: YALI0F05962g
   Note: Reaction included due to bidirectional BLAST with S. cerevisiae gene, added by getModelFromHomology

19. aldehyde dehydrogenase (acetylaldehyde, NADP), EC 1.2.1.5
   acetaldehyde + H2O + NADP(+) => acetate + 2 H+ + NADPH  (mitochondrion)
   Genes: YALI0C03025g or YALI0D07942g or YALI0E00264g or YALI0F04444g
   Evidence: PMID 15256563
   Note: Reaction included due to orthology with S. cerevisiae gene, added by getModelFromHomology

20. aldehyde dehydrogenase (indole-3-acetaldehyde, NAD), EC 1.2.1.5
   H2O + indol-3-ylacetaldehyde + NAD => 2 H+ + indole-3-acetate + NADH  (mitochondrion)
   Genes: YALI0C03025g or YALI0D07942g or YALI0E00264g or YALI0F04444g
   Note: Reaction included due to orthology with S. cerevisiae gene, added by getModelFromHomology

21. aldehyde dehydrogenase (indole-3-acetaldehyde, NADP), EC 1.2.1.5
   H2O + indol-3-ylacetaldehyde + NADP(+) => 2 H+ + indole-3-acetate + NADPH  (mitochondrion)
   Genes: YALI0C03025g or YALI0D07942g or YALI0E00264g or YALI0F04444g
   Evidence: PMID 9675847
   Note: Reaction included due to orthology with S. cerevisiae gene, added by getModelFromHomology

22. aldehyde dehydrogenase (isoamyl alcohol, NAD), EC 1.1.1.1
   3-methylbutanal + H+ + NADH => isoamylol + NAD  (mitochondrion)
   Genes: YALI0A15147g or YALI0A16379g or YALI0D25630g or YALI0E07766g or YALI0E17787g
   Evidence: PMID 12499363
   Note: Reaction included due to orthology with S. cerevisiae gene, added by getModelFromHomology

23. aldehyde dehydrogenase (isobutyl alcohol, NAD), EC 1.1.1.1
   H+ + isobutyraldehyde + NADH => isobutanol + NAD  (mitochondrion)
   Genes: YALI0A15147g or YALI0A16379g or YALI0D25630g or YALI0E07766g or YALI0E17787g
   Evidence: PMID 12499363
   Note: Reaction included due to orthology with S. cerevisiae gene, added by getModelFromHomology

24. aldehyde dehydrogenase (phenylacetaldehyde, NAD), EC 1.2.1.3
   H2O + NAD + phenylacetaldehyde => 2 H+ + NADH + phenylacetic acid  (cytoplasm)
   Genes: YALI0C03025g or YALI0D07942g or YALI0E00264g or YALI0F04444g
   Evidence: PMID 8801420
   Note: Reaction included due to bidirectional BLAST with S. cerevisiae gene, added by getModelFromHomology

25. aldehyde dehydrogenase (tryptophol, NAD), EC 1.1.1.1
   H+ + indol-3-ylacetaldehyde + NADH => NAD + tryptophol  (mitochondrion)
   Genes: YALI0A15147g or YALI0A16379g or YALI0D25630g or YALI0E07766g or YALI0E17787g
   Evidence: PMID 12499363
   Note: Reaction included due to orthology with S. cerevisiae gene, added by getModelFromHomology

26. Aminobutyraldehyde dehydrogenase, EC 1.2.1.5
   4-aminobutanal + H2O + NAD => gamma-aminobutyrate + 2 H+ + NADH  (mitochondrion)
   Genes: YALI0C03025g or YALI0D07942g or YALI0E00264g or YALI0F04444g

27. D-fructose 1-phosphate D-glyceraldehyde-3-phosphate-lyase, EC 4.1.2.13
   D-fructose 1-phosphate <=> D-glyceraldehyde + dihydroxyacetone phosphate  (cytoplasm)
   Genes: YALI0E26004g
   Note: Reaction included due to orthology and bidirectional BLAST with S. cerevisiae gene, added by getModelFromHomology

28. fructose-bisphosphate aldolase, EC 4.1.2.13
   D-fructose 1,6-bisphosphate <=> dihydroxyacetone phosphate + glyceraldehyde 3-phosphate  (cytoplasm)
   Genes: YALI0E26004g
   Evidence: PMID 8435847
   Note: Reaction included due to orthology and bidirectional BLAST with S. cerevisiae gene, added by getModelFromHomology

29. sedoheptulose 1,7-bisphosphate D-glyceraldehyde-3-phosphate-lyase, EC 4.1.2.13
   sedoheptulose 1,7-bisphosphate <=> D-erythrose 4-phosphate + dihydroxyacetone phosphate  (cytoplasm)
   Genes: YALI0E26004g
   Note: Reaction included due to orthology and bidirectional BLAST with S. cerevisiae gene, added by getModelFromHomology

30. triose-phosphate isomerase, EC 5.3.1.1
   dihydroxyacetone phosphate <=> glyceraldehyde 3-phosphate  (cytoplasm)
   Genes: YALI0F05214g
   Evidence: PMID 6759603
   Note: Reaction included due to orthology and bidirectional BLAST with S. cerevisiae gene, added by getModelFromHomology

31. glyceraldehyde-3-phosphate dehydrogenase, EC 1.2.1.12
   glyceraldehyde 3-phosphate + NAD + phosphate <=> 1,3-bisphospho-D-glycerate + H+ + NADH  (cytoplasm)
   Genes: YALI0C06369g
   Evidence: PMID 3905788
   Note: Reaction included due to orthology and bidirectional BLAST with S. cerevisiae gene, added by getModelFromHomology

32. diphosphoglyceromutase, EC 5.4.2.11
   1,3-bisphospho-D-glycerate <=> 2,3-bisphospho-D-glyceric acid + H+  (cytoplasm)
   Genes: YALI0B02728g
   Evidence: PMID 6313356
   Note: Reaction included due to orthology and bidirectional BLAST with S. cerevisiae gene, added by getModelFromHomology

33. phosphoglycerate kinase, EC 2.7.2.3
   1,3-bisphospho-D-glycerate + ADP <=> 3-phosphoglycerate + ATP  (cytoplasm)
   Genes: YALI0D12400g
   Evidence: PMID 6347186
   Note: Reaction included due to bidirectional BLAST with S. cerevisiae gene, added by getModelFromHomology

34. phosphoglycerate mutase, EC 5.4.2.11
   3-phosphoglycerate <=> 2-phospho-D-glyceric acid  (cytoplasm)
   Genes: YALI0B02728g
   Evidence: PMID 3033435
   Note: Reaction included due to orthology and bidirectional BLAST with S. cerevisiae gene, added by getModelFromHomology

35. enolase, EC 4.2.1.11
   2-phospho-D-glyceric acid <=> H2O + phosphoenolpyruvate  (cytoplasm)
   Genes: YALI0F16819g
   Evidence: PMID 7520111
   Note: Reaction included due to orthology and bidirectional BLAST with S. cerevisiae gene, added by getModelFromHomology

36. pyruvate kinase, EC 2.7.1.40
   ADP + H+ + phosphoenolpyruvate => ATP + pyruvate  (cytoplasm)
   Genes: YALI0F09185g
   Evidence: PMID 6185493
   Note: Reaction included due to orthology and bidirectional BLAST with S. cerevisiae gene, added by getModelFromHomology

37. pyruvate decarboxylase, EC 4.1.1.-, 4.1.1.1, 4.1.1.43, 4.1.1.74
   H+ + pyruvate => acetaldehyde + carbon dioxide  (cytoplasm)
   Genes: YALI0D06930g or YALI0D10131g

38. acetaldehyde condensation, EC 4.1.1.-, 4.1.1.1, 4.1.1.43, 4.1.1.74
   2 acetaldehyde => (R)-acetoin  (cytoplasm)
   Genes: YALI0D06930g or YALI0D10131g
   Evidence: PMID 12902239

39. pyruvate decarboxylase (acetoin-forming), EC 4.1.1.-, 4.1.1.1, 4.1.1.43, 4.1.1.74
   acetaldehyde + H+ + pyruvate => (R)-acetoin + carbon dioxide  (cytoplasm)
   Genes: YALI0D06930g or YALI0D10131g
   Evidence: PMID 12902239

40. alcohol dehydrogenase, (acetaldehyde to ethanol), EC 1.1.1.1
   acetaldehyde + H+ + NADH => ethanol + NAD  (cytoplasm)
   Genes: YALI0A15147g or YALI0A16379g or YALI0D25630g or YALI0E07766g or YALI0E17787g
   Evidence: PMID 12499363

41. alcohol dehydrogenase (ethanol to acetaldehyde), EC 1.1.1.1
   ethanol + NAD => acetaldehyde + H+ + NADH  (cytoplasm)
   Genes: YALI0A15147g or YALI0A16379g or YALI0D25630g or YALI0E07766g or YALI0E17787g
   Evidence: PMID 12702265
   Note: Reaction included due to orthology with S. cerevisiae gene, added by getModelFromHomology

42. acetaldehyde dehydrogenase, EC 1.2.1.3
   acetaldehyde + H2O + NAD => acetate + H+ + NADH  (cytoplasm)
   Genes: YALI0C03025g or YALI0D07942g or YALI0E00264g or YALI0F04444g
   Note: Reaction included due to bidirectional BLAST with S. cerevisiae gene, added by getModelFromHomology

43. formaldehyde dehydrogenase, EC 1.1.1.-, 1.1.1.1, 1.1.1.284
   formaldehyde + glutathione + NAD => H+ + NADH + S-formylglutathione  (cytoplasm)
   Genes: YALI0F09603g
   Note: Reaction included due to orthology and bidirectional BLAST with S. cerevisiae gene, added by getModelFromHomology

44. glycine cleavage system, EC 1.4.4.2, 1.8.1.4, 2.1.2.10
   L-glycine + NAD + THF => 5,10-methylenetetrahydrofolate + ammonium + carbon dioxide + NADH  (mitochondrion)
   Genes: YALI0E00242g and YALI0F02849g and YALI0D20768g and YALI0A09856g
   Note: Reaction included due to orthology and bidirectional BLAST with S. cerevisiae gene, added by getModelFromHomology, manual curated grRules

45. hexokinase (D-fructose:ATP), EC 2.7.1.1
   ATP + D-fructose => ADP + D-fructose 6-phosphate + H+  (cytoplasm)
   Genes: YALI0B22308g
   Note: Reaction included due to bidirectional BLAST with S. cerevisiae gene, added by getModelFromHomology

46. glucose-6-phosphate isomerase, EC 5.3.1.9
   D-glucose 6-phosphate <=> D-fructose 6-phosphate  (cytoplasm)
   Genes: YALI0F07711g
   Evidence: PMID 8435847
   Note: Reaction included due to orthology and bidirectional BLAST with S. cerevisiae gene, added by getModelFromHomology

47. phosphofructokinase, EC 2.7.1.11
   ATP + D-fructose 6-phosphate => ADP + D-fructose 1,6-bisphosphate + H+  (cytoplasm)
   Genes: YALI0D16357g and YALI0D16357g
   Evidence: PMID 3007939
   Note: Reaction included due to bidirectional BLAST with S. cerevisiae gene, added by getModelFromHomology

48. fructose-bisphosphatase, EC 3.1.3.11
   D-fructose 1,6-bisphosphate + H2O => D-fructose 6-phosphate + phosphate  (cytoplasm)
   Genes: YALI0A15972g
   Note: Reaction included due to orthology and bidirectional BLAST with S. cerevisiae gene, added by getModelFromHomology

49. hexokinase (D-glucose:ATP), EC 2.7.1.1, 2.7.1.2
   ATP + D-glucose => ADP + D-glucose 6-phosphate + H+  (cytoplasm)
   Genes: YALI0B22308g or YALI0E15488g
   Evidence: PMID 6394965
   Note: Reaction included due to bidirectional BLAST with S. cerevisiae gene, added by getModelFromHomology

50. phosphoglucomutase, EC 5.4.2.2
   D-glucose 6-phosphate <=> D-glucose 1-phosphate  (cytoplasm)
   Genes: YALI0E02090g
   Evidence: PMID 18042468, 8119301
   Note: Reaction included due to orthology and bidirectional BLAST with S. cerevisiae gene, added by getModelFromHomology

51. hexokinase (D-mannose:ATP), EC 2.7.1.1
   ATP + D-mannose => ADP + D-mannose 6-phosphate + H+  (cytoplasm)
   Genes: YALI0B22308g
   Note: Reaction included due to bidirectional BLAST with S. cerevisiae gene, added by getModelFromHomology

52. indole-3-pyruvate decarboxylase, EC 4.1.1.-, 4.1.1.1, 4.1.1.43, 4.1.1.74
   H+ + indole-3-pyruvate => carbon dioxide + indol-3-ylacetaldehyde  (cytoplasm)
   Genes: YALI0D06930g or YALI0D10131g
   Evidence: PMID 12902239

53. aldehyde dehydrogenase (tryptophol, NAD), EC 1.1.1.-, 1.1.1.1, 1.1.1.284
   H+ + indol-3-ylacetaldehyde + NADH => NAD + tryptophol  (cytoplasm)
   Genes: YALI0A15147g or YALI0A16379g or YALI0D25630g or YALI0E07766g or YALI0E17787g or YALI0F09603g
   Evidence: PMID 12702265
   Note: Reaction included due to orthology with S. cerevisiae gene, added by getModelFromHomology

54. phosphoenolpyruvate carboxykinase, EC 4.1.1.49
   ATP + oxaloacetate => ADP + carbon dioxide + phosphoenolpyruvate  (cytoplasm)
   Genes: YALI0C16995g
   Note: Reaction included due to orthology and bidirectional BLAST with S. cerevisiae gene, added by getModelFromHomology

55. phosphopentomutase, EC 5.4.2.2, 5.4.2.7
   alpha-D-ribose 1-phosphate <=> ribose-5-phosphate  (cytoplasm)
   Genes: YALI0E02090g or YALI0E02244g
   Note: Reaction included due to orthology and bidirectional BLAST with S. cerevisiae gene, added by getModelFromHomology

56. pyruvate dehydrogenase, EC 1.2.4.1, 1.8.1.4, 2.3.1.12
   coenzyme A + NAD + pyruvate => acetyl-CoA + carbon dioxide + NADH  (mitochondrion)
   Genes: YALI0E27005g and YALI0F20702g and YALI0D20768g and YALI0B09845g and YALI0D23683g
   Evidence: PMID 8433986
   Note: Reaction included due to orthology and bidirectional BLAST with S. cerevisiae gene, added by getModelFromHomology, manual curated grRules

57. tetrahydrofolate aminomethyltransferase, EC 1.4.4.2, 1.8.1.4, 2.1.2.10
   5,10-methenyl-THF + H2O => 5-formyltetrahydrofolic acid + H+  (mitochondrion)
   Genes: YALI0E00242g and YALI0F02849g and YALI0D20768g and YALI0A09856g
   Note: Reaction included due to orthology and bidirectional BLAST with S. cerevisiae gene, added by getModelFromHomology, manual curated grRules

58. UDPglucose 4-epimerase, EC 5.1.3.2, 5.1.3.3
   UDP-D-glucose <=> UDP-D-galactose  (cytoplasm)
   Genes: YALI0E26829g
   Note: Reaction included due to orthology and bidirectional BLAST with S. cerevisiae gene, added by getModelFromHomology

59. glycine-cleavage complex (lipoamide), EC 1.4.4.2, 1.8.1.4, 2.1.2.10
   H+ + L-glycine + lipoamide => carbon dioxide + S(8)-aminomethyldihydrolipoamide  (mitochondrion)
   Genes: YALI0E00242g and YALI0F02849g and YALI0D20768g and YALI0A09856g
   Note: Reaction included due to orthology and bidirectional BLAST with S. cerevisiae gene, added by getModelFromHomology, manual curated grRules

60. glycine-cleavage system (lipoamide), EC 1.4.4.2, 1.8.1.4, 2.1.2.10
   S(8)-aminomethyldihydrolipoamide + THF => 5,10-methylenetetrahydrofolate + ammonium + dihydrolipoamide  (mitochondrion)
   Genes: YALI0E00242g and YALI0F02849g and YALI0D20768g and YALI0A09856g
   Note: Reaction included due to orthology and bidirectional BLAST with S. cerevisiae gene, added by getModelFromHomology, manual curated grRules

61. glycine-cleavage complex (lipoamide), EC 1.2.4.2, 1.4.4.2, 1.8.1.4, 2.1.2.10, 2.3.1.61
   dihydrolipoamide + NAD => H+ + lipoamide + NADH  (mitochondrion)
   Genes: YALI0E00242g and YALI0F02849g and YALI0D20768g and YALI0A09856g
   Note: Reaction included due to orthology and bidirectional BLAST with S. cerevisiae gene, added by getModelFromHomology, manual curated grRules

62. oxoglutarate dehydrogenase (lipoamide), EC 1.2.4.2, 1.8.1.4, 2.3.1.61
   2-oxoglutarate + H+ + lipoamide => carbon dioxide + S(8)-succinyldihydrolipoamide  (mitochondrion)
   Genes: YALI0E16929g and YALI0D20768g and YALI0E33517g
   Evidence: PMID 10224250
   Note: Reaction included due to bidirectional BLAST with S. cerevisiae gene, added by getModelFromHomology

63. oxoglutarate dehydrogenase (dihydrolipoamide S-succinyltransferase), EC 1.2.4.2, 1.8.1.4, 2.3.1.61
   coenzyme A + S(8)-succinyldihydrolipoamide => dihydrolipoamide + succinyl-CoA  (mitochondrion)
   Genes: YALI0E16929g and YALI0D20768g and YALI0E33517g
   Evidence: PMID 2178788
   Note: Reaction included due to bidirectional BLAST with S. cerevisiae gene, added by getModelFromHomology

64. glycine-cleavage complex (lipoylprotein), EC 1.4.4.2, 1.8.1.4, 2.1.2.10
   H+ + L-glycine + lipoylprotein => carbon dioxide + S(8)-aminomethyldihydrolipoylprotein  (mitochondrion)
   Genes: YALI0E00242g and YALI0F02849g and YALI0D20768g and YALI0A09856g
   Note: Reaction included due to orthology and bidirectional BLAST with S. cerevisiae gene, added by getModelFromHomology, manual curated grRules

65. glycine-cleavage complex (lipoylprotein), EC 1.4.4.2, 1.8.1.4, 2.1.2.10
   S(8)-aminomethyldihydrolipoylprotein + THF => 5,10-methylenetetrahydrofolate + ammonium + dihydrolipoylprotein  (mitochondrion)
   Genes: YALI0E00242g and YALI0F02849g and YALI0D20768g and YALI0A09856g
   Note: Reaction included due to orthology and bidirectional BLAST with S. cerevisiae gene, added by getModelFromHomology, manual curated grRules

66. glycine-cleavage complex (lipoylprotein), EC 1.4.4.2, 1.8.1.4, 2.1.2.10
   dihydrolipoylprotein + NAD => H+ + lipoylprotein + NADH  (mitochondrion)
   Genes: YALI0E00242g and YALI0F02849g and YALI0D20768g and YALI0A09856g
   Note: Reaction included due to orthology and bidirectional BLAST with S. cerevisiae gene, added by getModelFromHomology, manual curated grRules

67. phosphofructokinase (s7p), EC 2.7.1.11
   ATP + sedoheptulose 7-phosphate => ADP + H+ + sedoheptulose 1,7-bisphosphate  (cytoplasm)
   Genes: YALI0D16357g and YALI0D16357g
   Note: Reaction included due to bidirectional BLAST with S. cerevisiae gene, added by getModelFromHomology

68. sedoheptulose bisphosphatase, EC 3.1.3.37
   sedoheptulose 1,7-bisphosphate => phosphate + sedoheptulose 7-phosphate  (cytoplasm)
   Genes: YALI0D09229g
   Evidence: PMID 21663798, 22672422
   Note: Reaction included due to orthology and bidirectional BLAST with S. cerevisiae gene, added by getModelFromHomology